Transport, Inner Membrane in Rhodococcus jostii RHA1
Subsystem of KBase model GCF_000014565.1, a genome-scale metabolic model of Rhodococcus jostii RHA1. It holds 35 reactions and 59 genes.
The model file names no subsystems; reactions are grouped by the subsystem or pathway that their identifiers have in BiGG, VMH, KEGG or MetaCyc, so a group may be only a fragment of its pathway.

- H2O [cytosol] + ATP [cytosol] + Xylose [extracellular space] => ADP [cytosol] + Phosphate [cytosol] + H+ [cytosol] + Xylose [cytosol]. D-xylose transport via ABC system, encoded by RHA1_RS01150.
- Phosphoenolpyruvate [cytosol] + GLUM [extracellular space] <=> Pyruvate [cytosol] + D-Glucosamine phosphate [cytosol]. D-glucosamine transport via PEP:Pyr PTS, encoded by RHA1_RS33160 and RHA1_RS07525.
- Phosphoenolpyruvate [cytosol] + D-Fructose [extracellular space] <=> Pyruvate [cytosol] + D-fructose-1-phosphate [cytosol]. D-fructose transport via PEP:Pyr PTS, encoded by RHA1_RS33160 and RHA1_RS33145 and RHA1_RS07525.
- Phosphoenolpyruvate [cytosol] + D-Mannitol [extracellular space] <=> Pyruvate [cytosol] + D-mannitol-1-phosphate [cytosol]. mannitol transport via PEP:Pyr PTS, encoded by RHA1_RS33160 and RHA1_RS07525.
- Phosphoenolpyruvate [cytosol] + Maltose [extracellular space] <=> Pyruvate [cytosol] + maltose-6-phosphate [cytosol]. maltose transport via PEP:Pyr PTS, encoded by RHA1_RS33160 and RHA1_RS07525.
- Phosphoenolpyruvate [cytosol] + Sucrose [extracellular space] <=> Pyruvate [cytosol] + 6-Phosphosucrose [cytosol]. sucrose transport via PEP:Pyr PTS, encoded by RHA1_RS33160 and RHA1_RS07525.
- Phosphoenolpyruvate [cytosol] + Dulcose [extracellular space] <=> Pyruvate [cytosol] + Galactitol 1-phosphate [cytosol]. Galactitol transport via PEP:Pyr PTS, encoded by RHA1_RS33160 and RHA1_RS07525.
- Phosphoenolpyruvate [cytosol] + N-Acetyl-D-glucosamine [extracellular space] <=> Pyruvate [cytosol] + N-Acetyl-D-glucosamine 6-phosphate [cytosol]. N-Acetyl-D-glucosamine transport via PEP:Pyr PTS, encoded by RHA1_RS33160 and RHA1_RS07525 and RHA1_RS07535.
- Phosphoenolpyruvate [cytosol] + Ursin [extracellular space] <=> Pyruvate [cytosol] + Arbutin-6P [cytosol]. arbutin transport via PEP:Pyr PTS, encoded by RHA1_RS33160 and RHA1_RS07525.
- Phosphoenolpyruvate [cytosol] + Sorbitol [extracellular space] <=> Pyruvate [cytosol] + Sorbitol 6-phosphate [cytosol]. D-sorbitol transport via PEP:Pyr PTS, encoded by RHA1_RS33160 and RHA1_RS07525.
- Phosphoenolpyruvate [cytosol] + D-Mannose [extracellular space] <=> Pyruvate [cytosol] + D-mannose-6-phosphate [cytosol]. D-mannose transport via PEP:Pyr PTS, encoded by RHA1_RS33160 and RHA1_RS07525.
- D-Glucose [extracellular space] + Phosphoenolpyruvate [cytosol] <=> Pyruvate [cytosol] + D-glucose-6-phosphate [cytosol]. D-glucose transport via PEP:Pyr PTS, encoded by RHA1_RS33160 and RHA1_RS07525.
- Phosphoenolpyruvate [cytosol] + TRHL [extracellular space] <=> Pyruvate [cytosol] + Trehalose 6-phosphate [cytosol]. trehalose transport via PEP:Pyr PTS, encoded by RHA1_RS33160 and RHA1_RS07525.
- H2O [cytosol] + ATP [cytosol] + Glycerol-3-phosphate [extracellular space] => ADP [cytosol] + Phosphate [cytosol] + H+ [cytosol] + Glycerol-3-phosphate [cytosol]. ATP phosphohydrolase (glycerol-3-phosphate-importing) (EC 3.6.3.20, 7.6.2.j), encoded by RHA1_RS25040 or RHA1_RS25035 or RHA1_RS25030 or RHA1_RS25025.
- H2O [cytosol] + ATP [cytosol] + L-Leucine [extracellular space] => ADP [cytosol] + Phosphate [cytosol] + H+ [cytosol] + L-Leucine [cytosol]. nonpolar-amino-acid-transporting ATPase (EC 3.6.3.22), encoded by (RHA1_RS04770 and RHA1_RS42245) or RHA1_RS04775 or (RHA1_RS04765 and RHA1_RS23870) or RHA1_RS04755.
- H2O [cytosol] + ATP [cytosol] + L-Methionine [extracellular space] => ADP [cytosol] + Phosphate [cytosol] + L-Methionine [cytosol] + H+ [cytosol]. nonpolar-amino-acid-transporting ATPase (EC 3.6.3.22), encoded by RHA1_RS08450 and RHA1_RS08445 and RHA1_RS08515 and RHA1_RS08525.
- H2O [cytosol] + ATP [cytosol] + ethanesulfonate [extracellular space] => ADP [cytosol] + Phosphate [cytosol] + H+ [cytosol] + ethanesulfonate [cytosol]. ethanesulfonate transport via ABC system, encoded by RHA1_RS01370 and RHA1_RS34425 and RHA1_RS01375 and RHA1_RS24220 and RHA1_RS24215 and RHA1_RS34450 and RHA1_RS01380 and RHA1_RS34420.
- H2O [cytosol] + ATP [cytosol] + Taurine [extracellular space] => ADP [cytosol] + Phosphate [cytosol] + H+ [cytosol] + Taurine [cytosol]. ATP phosphohydrolase (taurine-importing) (EC 3.6.3.36, 3.A.1.17.-), encoded by RHA1_RS01370 and RHA1_RS34425 and RHA1_RS01375 and RHA1_RS24220 and RHA1_RS24215 and RHA1_RS34450 and RHA1_RS01380 and RHA1_RS34420.
- H2O [cytosol] + ATP [cytosol] + D-Methionine [extracellular space] => ADP [cytosol] + Phosphate [cytosol] + H+ [cytosol] + D-Methionine [cytosol]. D-methionine transport via ABC system (EC 7.4.2.j), encoded by RHA1_RS08515 and RHA1_RS08445 and RHA1_RS08450 and RHA1_RS08525.
- H2O [cytosol] + ATP [cytosol] + Amylotriose [extracellular space] => ADP [cytosol] + Phosphate [cytosol] + H+ [cytosol] + Amylotriose [cytosol]. ATP phosphohydrolase (disaccharide-importing) (EC 3.6.3.18), encoded by RHA1_RS16760 and RHA1_RS20785 and RHA1_RS16755.
- H2O [cytosol] + ATP [cytosol] + Maltose [extracellular space] => ADP [cytosol] + Phosphate [cytosol] + H+ [cytosol] + Maltose [cytosol]. Maltose-ABC transport (EC 3.6.3.18, 3.6.3.19, 3.A.1.1.-), encoded by RHA1_RS16760 and RHA1_RS20785 and RHA1_RS16755.
- H+ [extracellular space] + Acetoacetate [extracellular space] <=> H+ [cytosol] + Acetoacetate [cytosol]. acetoacetate transport via proton symport, encoded by RHA1_RS10415.
- H+ [extracellular space] + Butyrate [extracellular space] <=> H+ [cytosol] + Butyrate [cytosol]. Butyrate transport via proton symport, reversible, encoded by RHA1_RS10415.
- H2O [cytosol] + ATP [cytosol] + Isethionate [extracellular space] => ADP [cytosol] + Phosphate [cytosol] + H+ [cytosol] + Isethionate [cytosol]. Isethionate transport via ABC system, encoded by RHA1_RS01370 and RHA1_RS34425 and RHA1_RS01375 and RHA1_RS24220 and RHA1_RS24215 and RHA1_RS34450 and RHA1_RS01380 and RHA1_RS34420.
- H2O [cytosol] + ATP [cytosol] + butanesulfonate [extracellular space] => ADP [cytosol] + Phosphate [cytosol] + H+ [cytosol] + butanesulfonate [cytosol]. butanesulfonate transport via ABC system, encoded by RHA1_RS01370 and RHA1_RS34425 and RHA1_RS01375 and RHA1_RS24220 and RHA1_RS24215 and RHA1_RS34450 and RHA1_RS01380 and RHA1_RS34420.
- H2O [cytosol] + ATP [cytosol] + BET [extracellular space] => ADP [cytosol] + Phosphate [cytosol] + H+ [cytosol] + BET [cytosol]. Glycine betaine transport via ABC system (EC 3.A.1.12.-), encoded by (RHA1_RS05615 and RHA1_RS29335 and RHA1_RS12665) or (RHA1_RS12680 and RHA1_RS29340) or (RHA1_RS12675 and RHA1_RS29325).
- H2O [cytosol] + ATP [cytosol] + L-Proline [extracellular space] => ADP [cytosol] + Phosphate [cytosol] + H+ [cytosol] + L-Proline [cytosol]. nonpolar-amino-acid-transporting ATPase (EC 3.6.3.22), encoded by (RHA1_RS05615 and RHA1_RS29335 and RHA1_RS12665) or (RHA1_RS12680 and RHA1_RS29340).
- Mn2+ [extracellular space] + H+ [extracellular space] => Mn2+ [cytosol] + H+ [cytosol]. manganese transport in via proton symport (EC 2.A.55.-.-), encoded by RHA1_RS24790 and RHA1_RS14020.
- H2O [cytosol] + ATP [cytosol] + D-Ribose [extracellular space] => ADP [cytosol] + Phosphate [cytosol] + H+ [cytosol] + D-Ribose [cytosol]. monosaccharide-transporting ATPase (EC 3.6.3.17), encoded by RHA1_RS37960 and RHA1_RS03900 and RHA1_RS37675 and RHA1_RS37965 and RHA1_RS14155 and RHA1_RS43605 and RHA1_RS37955 and RHA1_RS40445 and RHA1_RS03910 and RHA1_RS37680 and RHA1_RS40450.
- H2O [cytosol] + ATP [cytosol] + Sulfoacetate [extracellular space] => ADP [cytosol] + Phosphate [cytosol] + H+ [cytosol] + Sulfoacetate [cytosol]. sulfoacetate transport via ABC system, encoded by RHA1_RS01370 and RHA1_RS34425 and RHA1_RS01375 and RHA1_RS24220 and RHA1_RS24215 and RHA1_RS34450 and RHA1_RS01380 and RHA1_RS34420.
- H2O [cytosol] + ATP [cytosol] + Maltohexaose [extracellular space] => ADP [cytosol] + Phosphate [cytosol] + H+ [cytosol] + Maltohexaose [cytosol]. maltohexaose transport via ABC system, encoded by RHA1_RS16755 or (RHA1_RS16760 and RHA1_RS20785).
- H2O [cytosol] + ATP [cytosol] + L-Isoleucine [extracellular space] => ADP [cytosol] + Phosphate [cytosol] + H+ [cytosol] + L-Isoleucine [cytosol]. nonpolar-amino-acid-transporting ATPase (EC 3.6.3.22), encoded by (RHA1_RS04770 and RHA1_RS42245) or RHA1_RS04775 or (RHA1_RS04765 and RHA1_RS23870) or RHA1_RS04755.
- H2O [cytosol] + ATP [cytosol] + methanesulfonate [extracellular space] => ADP [cytosol] + Phosphate [cytosol] + H+ [cytosol] + methanesulfonate [cytosol]. methanesulfonate transport via ABC system, encoded by RHA1_RS01370 and RHA1_RS34425 and RHA1_RS01375 and RHA1_RS24220 and RHA1_RS24215 and RHA1_RS34450 and RHA1_RS01380 and RHA1_RS34420.
- H2O [cytosol] + ATP [cytosol] + L-Glutamine [extracellular space] => ADP [cytosol] + Phosphate [cytosol] + L-Glutamine [cytosol] + H+ [cytosol]. ATP phosphohydrolase (polar-amino-acid-importing) (EC 3.6.3.21, 7.4.2.1), encoded by (RHA1_RS27660 and RHA1_RS04720 and RHA1_RS10710 and RHA1_RS17415 and RHA1_RS01160 and RHA1_RS18510 and RHA1_RS27655) or RHA1_RS04710.
- H2O [cytosol] + ATP [cytosol] + L-Valine [extracellular space] => ADP [cytosol] + Phosphate [cytosol] + H+ [cytosol] + L-Valine [cytosol]. nonpolar-amino-acid-transporting ATPase (EC 3.6.3.22), encoded by (RHA1_RS04770 and RHA1_RS42245) or RHA1_RS04775 or (RHA1_RS04765 and RHA1_RS23870) or RHA1_RS04755.

Genes: RHA1_RS01150, RHA1_RS33160, RHA1_RS07525, RHA1_RS33145, RHA1_RS25040, RHA1_RS25035, RHA1_RS25030, RHA1_RS25025, RHA1_RS04770, RHA1_RS42245, RHA1_RS04775, RHA1_RS04765, RHA1_RS23870, RHA1_RS04755, RHA1_RS08450, RHA1_RS08445, RHA1_RS08515, RHA1_RS08525, RHA1_RS01370, RHA1_RS34425, RHA1_RS01375, RHA1_RS24220, RHA1_RS24215, RHA1_RS34450, RHA1_RS01380, RHA1_RS34420, RHA1_RS07535, RHA1_RS16760, RHA1_RS20785, RHA1_RS16755, RHA1_RS10415, RHA1_RS05615, RHA1_RS29335, RHA1_RS12665, RHA1_RS12680, RHA1_RS29340, RHA1_RS12675, RHA1_RS29325, RHA1_RS24790, RHA1_RS14020, RHA1_RS37960, RHA1_RS03900, RHA1_RS37675, RHA1_RS37965, RHA1_RS14155, RHA1_RS43605, RHA1_RS37955, RHA1_RS40445, RHA1_RS03910, RHA1_RS37680, RHA1_RS40450, RHA1_RS27660, RHA1_RS04720, RHA1_RS10710, RHA1_RS17415, RHA1_RS01160, RHA1_RS18510, RHA1_RS27655, RHA1_RS04710